Cardiolipin Biosynthesis CL(i-13:0/a-15:0/i-14:0/i-22:0) (SMP0055746, PW056663)

Organism: Homo sapiens
Category: Metabolite Pathway / Disease

Description:
Cardiolipin (CL) is an important component of the inner mitochondrial membrane where it constitutes about 20% of the total lipid composition. It is essential for the optimal function of numerous enzymes that are involved in mitochondrial energy metabolism. (Wikipedia) Cardiolipin biosynthesis occurs mainly in the mitochondria, but there also exists an alternative synthesis route for CDP-diacylglycerol that takes place in the endoplasmic reticulum. This second route may supplement this pathway. All membrane-localized enzymes are coloured dark green in the image. First, dihydroxyacetone phosphate (or glycerone phosphate) from glycolysis is used by the cytosolic enzyme glycerol-3-phosphate dehydrogenase [NAD(+)] to synthesize sn-glycerol 3-phosphate. Second, the mitochondrial outer membrane enzyme glycerol-3-phosphate acyltransferase esterifies an acyl-group to the sn-1 position of sn-glycerol 3-phosphate to form 1-acyl-sn-glycerol 3-phosphate (lysophosphatidic acid or LPA). Third, the enzyme 1-acyl-sn-glycerol-3-phosphate acyltransferase converts LPA into phosphatidic acid (PA or 1,2-diacyl-sn-glycerol 3-phosphate) by esterifying an acyl-group to the sn-2 position of the glycerol backbone. PA is then transferred to the inner mitochondrial membrane to continue cardiolipin synthesis. Fourth, magnesium-dependent phosphatidate cytidylyltransferase catalyzes the conversion of PA into CDP-diacylglycerol. Fifth, CDP-diacylglycerol--glycerol-3-phosphate 3-phosphatidyltransferase synthesizes phosphatidylglycerophosphate (PGP). Sixth, phosphatidylglycerophosphatase and protein-tyrosine phosphatase dephosphorylates PGP to form phosphatidylglycerol (PG). Last, cardiolipin synthase catalyzes the synthesis of cardiolipin by transferring a phosphatidyl group from a second CDP-diacylglycerol to PG. It requires a divalent metal cation cofactor. Newly synthesized cardiolipins undergo remodeling, a process carried out by the enzyme tafazzin. A mutated tafazzin gene disrupts this post-synthetic remodeling and causes Barth syndrome (BTHS), an X-linked human disease (PMID: 16973164). BTHS patients seem to lack acyl specificity and consequently, many potential cardiolipin species can exist (PMID: 16226238).

Reactions:
1. NADH + Dihydroxyacetone phosphate + Hydrogen Ion => NAD + Glycerol 3-phosphate; catalyst: Glycerol-3-phosphate dehydrogenase [NAD(+)], cytoplasmic (GPD1)
2. Isotridecanoyl-CoA + Glycerol 3-phosphate => Coenzyme A + LPA(i-13:0/0:0); catalyst: Glycerol-3-phosphate acyltransferase 1, mitochondrial (GPAM)
3. LPA(i-13:0/0:0) + Anteisopentadecanoyl-CoA => Coenzyme A + PA(i-13:0/a-15:0); catalyst: 1-acyl-sn-glycerol-3-phosphate acyltransferase epsilon (AGPAT5)
4. Cytidine triphosphate + PA(i-13:0/a-15:0) => CDP-DG(i-13:0/a-15:0) + Pyrophosphate; catalyst: Phosphatidate cytidylyltransferase 2 (CDS2); EC 2.7.7.41
5. CDP-DG(i-13:0/a-15:0) + Glycerol 3-phosphate => PGP(i-13:0/a-15:0) + Cytidine monophosphate; catalyst: CDP-diacylglycerol--glycerol-3-phosphate 3-phosphatidyltransferase, mitochondrial (PGS1); EC 2.7.8.5
6. PGP(i-13:0/a-15:0) + Water => PG(i-13:0/a-15:0) + Phosphate; catalyst: Phosphatidylglycerophosphatase and protein-tyrosine phosphatase 1 (PTPMT1)
7. PG(i-13:0/a-15:0) + CDP-DG(i-14:0/i-22:0) => CL(i-13:0/a-15:0/i-14:0/i-22:0) + Cytidine monophosphate; catalyst: Cardiolipin synthase (CRLS1)

Linked pathways:
Glycolysis via Dihydroxyacetone phosphate

Proteins:
Phosphatidate cytidylyltransferase 2 (CDS2, O95674); Cardiolipin synthase (CRLS1, Q9UJA2); CDP-diacylglycerol--glycerol-3-phosphate 3-phosphatidyltransferase, mitochondrial (PGS1, Q32NB8); Glycerol-3-phosphate acyltransferase 1, mitochondrial (GPAM, Q9HCL2); Glycerol-3-phosphate dehydrogenase [NAD(+)], cytoplasmic (GPD1, P21695); Phosphatidylglycerophosphatase and protein-tyrosine phosphatase 1 (PTPMT1, Q8WUK0); 1-acyl-sn-glycerol-3-phosphate acyltransferase epsilon (AGPAT5, Q9NUQ2)

Metabolites:
Anteisopentadecanoyl-CoA; CDP-DG(i-13:0/a-15:0); CDP-DG(i-14:0/i-22:0); CL(i-13:0/a-15:0/i-14:0/i-22:0); Coenzyme A; Cytidine monophosphate; Cytidine triphosphate; Dihydroxyacetone phosphate; Glycerol 3-phosphate; Hydrogen Ion; Isotridecanoyl-CoA; LPA(i-13:0/0:0); NAD; NADH; PA(i-13:0/a-15:0); PG(i-13:0/a-15:0); PGP(i-13:0/a-15:0); Phosphate; Pyrophosphate; Water

References:
PMID 16678169, PMID 21173190, PMID 22409430, PMID 18238778, PMID 16460752, PMID 24549054, PMID 7772607, PMID 14702039, PMID 17974005